Folate biosynthesis in Rubrobacter xylanophilus DSM 9941
Subsystem of KBase model GCF_000014185.1, a genome-scale metabolic model of Rubrobacter xylanophilus DSM 9941. It holds 13 reactions and 8 genes.
The model file names no subsystems; reactions are grouped by the subsystem or pathway that their identifiers have in BiGG, VMH, KEGG or MetaCyc, so a group may be only a fragment of its pathway.

- L-Glutamine + Chorismate ⇌ L-Glutamate + ADC in the cytosol. chorismate:L-glutamine aminotransferase (EC 2.6.1.85), encoded by RXYL_RS10520 or RXYL_RS10520 or RXYL_RS03810.
- ATP + L-Glutamate + Dihydropteroate → ADP + Phosphate + H+ + Dihydrofolate in the cytosol. 7,8-dihydropteroate:L-glutamate ligase (ADP-forming) (EC 6.3.2.12, 6.3.2.17), encoded by RXYL_RS07815.
- ATP + L-Glutamate + Tetrahydrofolate → ADP + Phosphate + H+ + THF-L-glutamate in the cytosol. Tetrahydrofolate:L-glutamate gamma-ligase (ADP-forming) (EC 6.3.2.17), encoded by RXYL_RS07815.
- ADC → Pyruvate + H+ + ABEE in the cytosol. 4-amino-4-deoxychorismate pyruvate-lyase (EC 4.1.3.38), no gene assigned.
- ABEE + 2-Amino-4-hydroxy-6-hydroxymethyl-7-8-dihydropteridinediphosphate → PPi + H+ + Dihydropteroate in the cytosol. 2-amino-4-hydroxy-6-hydroxymethyl-7,8-dihydropteridine-diphosphate:4-aminobenzoate 2-amino-4-hydroxydihydropteridine-6-methenyltransferase (EC 2.5.1.15), encoded by RXYL_RS10985.
- ABEE + 6-hydroxymethyl dihydropterin ⇌ H2O + Dihydropteroate in the cytosol. 2-amino-4-hydroxy-6-hydroxymethyl-7,8-dihydropteridine:4-aminobenzoate 2-amino-4-hydroxydihydropteridine-6-methenyltransferase (EC 2.5.1.15), encoded by RXYL_RS10985.
- H2O + GTP → Formamidopyrimidine nucleoside triphosphate in the cytosol. GTP 8,9-hydrolase (EC 3.5.4.16), encoded by RXYL_RS05955.
- H2O + Formamidopyrimidine nucleoside triphosphate ⇌ Formate + H+ + 2,5-Diaminopyrimidine nucleoside triphosphate in the cytosol. formamidopyrimidine nucleoside triphosphate amidohydrolase (EC 3.5.4.16), encoded by RXYL_RS05955.
- 2,5-Diaminopyrimidine nucleoside triphosphate ⇌ 2,5-Diamino-6-(5'-triphosphoryl-3',4'-trihydroxy-2'-oxopentyl)- amino-4-oxopyrimidine in the cytosol. 2,5-Diaminopyrimidine nucleoside triphosphate mutase (EC 3.5.4.16), encoded by RXYL_RS05955.
- 2,5-Diamino-6-(5'-triphosphoryl-3',4'-trihydroxy-2'-oxopentyl)- amino-4-oxopyrimidine → H2O + 7,8-Dihydroneopterin 3'-triphosphate in the cytosol. 2-Amino-4-hydroxy-6-(erythro-1,2,3-trihydroxypropyl) dihydropteridine triphosphate hydrolase (EC 3.5.4.16), encoded by RXYL_RS05955.
- 3 H2O + 7,8-Dihydroneopterin 3'-triphosphate → 3 Phosphate + 3 H+ + Dihydroneopterin in the cytosol. 2-Amino-4-hydroxy-6-(erythro-1,2,3-trihydroxypropyl) dihydropteridine triphosphate phosphohydrolase (alkaline optimum) (EC 3.1.3.1), encoded by RXYL_RS02255.
- Dihydroneopterin ⇌ Glycolaldehyde + 6-hydroxymethyl dihydropterin in the cytosol. 2-amino-4-hydroxy-6-(D-erythro-1,2,3-trihydroxypropyl)-7,8-dihydropteridine glycolaldehyde-lyase (EC 4.1.2.25), encoded by RXYL_RS12860.
- ATP + 6-hydroxymethyl dihydropterin ⇌ AMP + H+ + 2-Amino-4-hydroxy-6-hydroxymethyl-7-8-dihydropteridinediphosphate in the cytosol. ATP:2-amino-4-hydroxy-6-hydroxymethyl-7,8-dihydropteridine 6'-pyrophosphotransferase (EC 2.7.6.3), encoded by RXYL_RS10980.

Genes: RXYL_RS10985, RXYL_RS12860, RXYL_RS05955, RXYL_RS10980, RXYL_RS02255, RXYL_RS10520, RXYL_RS03810, RXYL_RS07815